alkane oxidation in an organism or community that the file does not name
Subsystem of C_symbiosum (DriesClose/Validation-PaRMMoSaHN), a genome-scale metabolic model of an organism or community that the file does not name. It holds 25 reactions and 1 gene.

1. 2,5-dioxopentanoate:NADP+ 5-oxidoreductase, EC 1.2.1.3, 1.1.1.70
   H2O + NADP + 2,5-Dioxopentanoate <=> 2 H+ + 2-Oxoglutarate + NADPH  (cytosol)
   Genes: NOEMGP_11310

2. Acetaldehyde:NAD+ oxidoreductase, EC 1.2.1.3, 1.1.1.70
   H2O + NAD + Acetaldehyde => 2 H+ + NADH + Acetate  (cytosol)
   Genes: NOEMGP_11310

3. 3-aminopropanal:NAD+ oxidoreductase, EC 1.2.1.3, 1.1.1.70
   2 H+ + NADH + beta-Alanine <=> H2O + NAD + 3-Aminopropanal  (cytosol)
   Genes: NOEMGP_11310

4. D-Glyceraldehyde:NAD+ oxidoreductase, EC 1.2.1.3, 1.1.1.70
   H2O + NAD + D-Glyceraldehyde => 2 H+ + NADH + Glycerate  (cytosol)
   Genes: NOEMGP_11310

5. 4-Aminobutyraldehyde:NAD+ oxidoreductase, EC 1.2.1.3, 1.1.1.70
   H2O + NADP + 4-Aminobutanal => 2 H+ + NADPH + GABA  (cytosol)
   Genes: NOEMGP_11310

6. 4-aminobutanal:NAD+ 1-oxidoreductase, EC 1.2.1.3, 1.1.1.70
   H2O + NAD + 4-Aminobutanal => 2 H+ + NADH + GABA  (cytosol)
   Genes: NOEMGP_11310

7. Indole-3-acetaldehyde:NAD+ oxidoreductase, EC 1.2.1.3, 1.1.1.70
   H2O + NAD + Indoleacetaldehyde <=> 2 H+ + NADH + Indoleacetate  (cytosol)
   Genes: NOEMGP_11310

8. 2-Propyn-1-al:NAD+ oxidoreductase, EC 1.2.1.3, 1.1.1.70
   H2O + NAD + 2-Propyn-1-al <=> 2 H+ + NADH + Propynoate  (cytosol)
   Genes: NOEMGP_11310

9. D-Glucuronolactone:NAD+ oxidoreductase, EC 1.2.1.3, 1.1.1.70
   2 H2O + NAD + Glucurone => 3 H+ + NADH + D-Glucarate  (cytosol)
   Genes: NOEMGP_11310

10. 4-Trimethylammoniobutanal:NAD+ 1-oxidoreductase, EC 1.2.1.3, 1.1.1.70
   H2O + NAD + 4-Trimethylammoniobutanal <=> 2 H+ + NADH + gamma-butyrobetaine  (cytosol)
   Genes: NOEMGP_11310

11. 3,4-Dihydroxyphenylacetaldehyde:NAD+ oxidoreductase, EC 1.2.1.3, 1.1.1.70
   H2O + NAD + Protocatechuatealdehyde <=> 2 H+ + NADH + Homoprotocatechuate  (cytosol)
   Genes: NOEMGP_11310

12. (S)-Methylmalonate semialdehyde:NAD+ oxidoreductase, EC 1.2.1.3, 1.1.1.70
   H2O + NAD + 3-Oxo-2-methylpropanoate <=> 2 H+ + NADH + Methylmalonate  (cytosol)
   Genes: NOEMGP_11310

13. Imidazole acetaldehyde:NAD+ oxidoreductase, EC 1.2.1.3, 1.1.1.70
   H2O + NAD + Imidazole acetaldehyde <=> 2 H+ + NADH + 4-Imidazoleacetate  (cytosol)
   Genes: NOEMGP_11310

14. 3alpha,7alpha-Dihydroxy-5beta-cholestan-26-al:NAD+ oxidoreductase, EC 1.2.1.3, 1.1.1.70
   H2O + NAD + 3alpha,7alpha-Dihydroxy-5beta-cholestan-26-al <=> 2 H+ + NADH + 3alpha,7alpha-Dihydroxy-5beta-cholestanate  (cytosol)
   Genes: NOEMGP_11310

15. 3,4-Dihydroxymandelaldehyde:NAD+ oxidoreductase, EC 1.2.1.3, 1.1.1.70
   H2O + NAD + 3,4-Dihydroxymandelaldehyde <=> 2 H+ + NADH + Dihydroxymandelic acid  (cytosol)
   Genes: NOEMGP_11310

16. 3-Methoxy-4-hydroxyphenylglycolaldehyde:NAD+ oxidoreductase, EC 1.2.1.3, 1.1.1.70
   H2O + NAD + 3-Methoxy-4-hydroxyphenylglycolaldehyde <=> 2 H+ + NADH + Vanillylmandelic acid  (cytosol)
   Genes: NOEMGP_11310

17. 5-Hydroxyindoleacetaldehyde:NAD+ oxidoreductase, EC 1.2.1.3, 1.1.1.70
   H2O + NAD + 5-Hydroxyindoleacetaldehyde <=> 2 H+ + NADH + 5-Hydroxyindoleacetate  (cytosol)
   Genes: NOEMGP_11310

18. N4-Acetylaminobutanal:NAD+ oxidoreductase, EC 1.2.1.3, 1.1.1.70
   H2O + NAD + N4-Acetylaminobutanal <=> 2 H+ + NADH + 4-Acetamidobutanoate  (cytosol)
   Genes: NOEMGP_11310

19. Chloroacetaldehyde:NAD+ oxidoreductase, EC 1.2.1.3, 1.1.1.70
   H2O + NAD + 2-Chloroethanal <=> 2 H+ + NADH + Chloroacetic acid  (cytosol)
   Genes: NOEMGP_11310

20. Aldehyde:NAD+ oxidoreductase, EC 1.2.1.3, 1.1.1.70
   H2O + NAD + Perillaldehyde <=> 2 H+ + NADH + Perillic acid  (cytosol)
   Genes: NOEMGP_11310

21. 1-octanal dehydrogenase (NAD+), EC 1.2.1.3, 1.1.1.70
   H2O + NAD + octanal <=> 2 H+ + NADH + octanoate  (cytosol)
   Genes: NOEMGP_11310

22. fatty aldehyde dehydrogenase, EC 1.2.1.3, 1.1.1.70
   H2O + NAD + 1-Octanal <=> 2 H+ + NADH + octanoate  (cytosol)
   Genes: NOEMGP_11310

23. aldehyde dehydrogenase, putative / antiquitin, putative, EC 1.2.1.3, 1.1.1.70
   H2O + NADP + Acetaldehyde => 2 H+ + NADPH + Acetate  (cytosol)
   Genes: NOEMGP_11310

24. 3-Butyn-1-al:NAD+ oxidoreductase, EC 1.2.1.3, 1.1.1.70
   H2O + NAD + 3-Butyn-1-al <=> 2 H+ + NADH + 3-Butynoate  (cytosol)
   Genes: NOEMGP_11310

25. ALDEHYDE DEHYDROGENASE, EC 1.2.1.3, 1.1.1.70
   H2O + NAD + 2-Oxopropanal => 2 H+ + Pyruvate + NADH  (cytosol)
   Genes: NOEMGP_11310